Biosynthesis of cofactors - Acinetobacter baumannii AbH12O-A2 (part 2 of 2)
KEGG pathway abk01240
Organism: Acinetobacter baumannii AbH12O-A2 (Prokaryotes > Bacteria > other Gammaproteobacteria > Acinetobacter)
Derived from the reference map by orthology, which does not show that the pathway is active here.

Ubiquinone biosynthesis, prokaryotes, chorismate (+ polyprenyl-PP) => ubiquinol (module M00117, partly present)
(8) 5-Methoxy-2-methyl-3-(all-trans-polyprenyl)benzene-1,4-diol => 3-Demethylubiquinol. 5-Methoxy-2-methyl-3-(all-trans-polyprenyl)benzene-1,4-diol + Reduced acceptor + Oxygen <=> 3-Demethylubiquinol + Acceptor + H2O (R12067, EC 1.14.99.60). Catalysed by 3-demethoxyubiquinol 3-hydroxylase: LX00_11545.
(9) 3-Demethylubiquinol => Ubiquinol. S-Adenosyl-L-methionine + 3-Demethylubiquinol <=> S-Adenosyl-L-homocysteine + Ubiquinol (R12657, EC 2.1.1.64). Catalysed by 2-polyprenyl-6-hydroxyphenyl methylase / 3-demethylubiquinone-9 3-methyltransferase: LX00_00370.

Cobalamin biosynthesis, cobyrinate a,c-diamide => cobalamin (module M00122, partly present)
(1) Cob(II)yrinate a,c diamide => Adenosyl cobyrinate a,c diamide. 2 ATP + 2 Cob(II)yrinate a,c diamide + [Reduced NADPH---hemoprotein reductase] <=> 2 Triphosphate + 2 Adenosyl cobyrinate a,c diamide + [Oxidized NADPH---hemoprotein reductase] (R12184, EC 2.5.1.17). Catalysed by cob(I)alamin adenosyltransferase: LX00_15700.
(2) Adenosyl cobyrinate a,c diamide => Adenosyl cobyrinate hexaamide. Reaction R05225. No gene is listed for this step.
(3) Adenosyl cobyrinate hexaamide => Adenosyl cobinamide. Reaction R07302. No gene is listed for this step.
(4) Adenosyl cobinamide => Adenosyl cobinamide phosphate. Adenosyl cobinamide + ATP <=> Adenosyl cobinamide phosphate + ADP (R05221, EC 2.7.1.156). Catalysed by adenosylcobinamide kinase / adenosylcobinamide-phosphate guanylyltransferase: LX00_08380. Alternatively: Adenosyl cobinamide + GTP <=> Adenosyl cobinamide phosphate + GDP (R06558, EC 2.7.1.156). Catalysed by adenosylcobinamide kinase / adenosylcobinamide-phosphate guanylyltransferase: LX00_08380.
(5) Adenosyl cobinamide phosphate => Adenosine-GDP-cobinamide. Adenosyl cobinamide phosphate + GTP <=> Adenosine-GDP-cobinamide + Diphosphate (R05222, EC 2.7.7.62). Catalysed by adenosylcobinamide kinase / adenosylcobinamide-phosphate guanylyltransferase: LX00_08380.
(6) New starting compound: Dimethylbenzimidazole => N1-(5-Phospho-alpha-D-ribosyl)-5,6-dimethylbenzimidazole. Nicotinate D-ribonucleotide + Dimethylbenzimidazole <=> Nicotinate + N1-(5-Phospho-alpha-D-ribosyl)-5,6-dimethylbenzimidazole + H+ (R04148, EC 2.4.2.21). Catalysed by nicotinate-nucleotide--dimethylbenzimidazole phosphoribosyltransferase: LX00_08385.
(7) N1-(5-Phospho-alpha-D-ribosyl)-5,6-dimethylbenzimidazole => alpha-Ribazole. N1-(5-Phospho-alpha-D-ribosyl)-5,6-dimethylbenzimidazole + H2O <=> alpha-Ribazole + Orthophosphate (R04594, EC 3.1.3.73). Catalysed by alpha-ribazole phosphatase: LX00_08390.
(8) Adenosine-GDP-cobinamide + alpha-Ribazole => Cobamide coenzyme. Cobamide coenzyme + GMP <=> Adenosine-GDP-cobinamide + alpha-Ribazole (R05223, EC 2.7.8.26). Catalysed by adenosylcobinamide-GDP ribazoletransferase: LX00_08400.

De novo pyrimidine biosynthesis, glutamine (+ PRPP) => UMP (module M00051, partly present)
(1) L-Glutamine => Carbamoyl phosphate. 2 ATP + L-Glutamine + HCO3- + H2O <=> 2 ADP + Orthophosphate + L-Glutamate + Carbamoyl phosphate (R00575, EC 6.3.5.5). Catalysed by carbamoyl-phosphate synthase large subunit: carB (LX00_14440); carbamoyl-phosphate synthase small subunit: LX00_14435.
(2) Carbamoyl phosphate => N-Carbamoyl-L-aspartate. Carbamoyl phosphate + L-Aspartate <=> Orthophosphate + N-Carbamoyl-L-aspartate (R01397, EC 2.1.3.2). Catalysed by aspartate carbamoyltransferase catalytic subunit: LX00_05740.
(3) N-Carbamoyl-L-aspartate => (S)-Dihydroorotate. (S)-Dihydroorotate + H2O <=> N-Carbamoyl-L-aspartate (R01993, EC 3.5.2.3). Catalysed by dihydroorotase: LX00_05385, LX00_05745.
(4) (S)-Dihydroorotate => Orotate. (S)-Dihydroorotate + Quinone <=> Orotate + Hydroquinone (R01868, EC 1.3.5.2). Catalysed by dihydroorotate dehydrogenase: LX00_12205.
(5) Orotate + 5-Phospho-alpha-D-ribose 1-diphosphate => Orotidine 5'-phosphate. Orotidine 5'-phosphate + Diphosphate <=> Orotate + 5-Phospho-alpha-D-ribose 1-diphosphate (R01870, EC 2.4.2.10). Catalysed by orotate phosphoribosyltransferase: pyrE (LX00_18065).
(6) Orotidine 5'-phosphate => UMP. Orotidine 5'-phosphate <=> UMP + CO2 (R00965, EC 4.1.1.23). Catalysed by orotidine-5'-phosphate decarboxylase: LX00_08055.

NAD biosynthesis, aspartate => quinolinate => NAD (module M00115, partly present)
(1) L-Aspartate => Iminoaspartate. L-Aspartate + Oxygen <=> Iminoaspartate + Hydrogen peroxide (R00481, EC 1.4.3.16). Catalysed by L-aspartate oxidase: LX00_13755. Alternatively: L-Aspartate + NAD+ <=> Iminoaspartate + NADH + H+ (R07410, EC 1.4.1.21). Catalysed by aspartate dehydrogenase: LX00_04805, LX00_09365. Alternatively: L-Aspartate + NADP+ <=> Iminoaspartate + NADPH + H+ (R07407, EC 1.4.1.21). Catalysed by aspartate dehydrogenase: LX00_04805, LX00_09365.
(2) Iminoaspartate => Quinolinate. Quinolinate + 2 H2O + Orthophosphate <=> Iminoaspartate + Glycerone phosphate (R04292, EC 2.5.1.72). Catalysed by quinolinate synthase: LX00_03260.
(3) Quinolinate => Nicotinate D-ribonucleotide. Nicotinate D-ribonucleotide + Diphosphate + CO2 <=> Quinolinate + 5-Phospho-alpha-D-ribose 1-diphosphate (R03348, EC 2.4.2.19). Catalysed by nicotinate-nucleotide pyrophosphorylase (carboxylating): LX00_00420.
(4) Nicotinate D-ribonucleotide => Deamino-NAD+. Reaction R03005. No gene is listed for this step.
(5) Deamino-NAD+ => NAD+. ATP + Deamino-NAD+ + L-Glutamine + H2O <=> AMP + Diphosphate + NAD+ + L-Glutamate (R00257, EC 6.3.5.1). Catalysed by NAD+ synthase (glutamine-hydrolysing): LX00_04290.

Pyridoxal phosphate biosynthesis, erythrose-4P => pyridoxal-P (module M00124, partly present)
(1) D-Erythrose 4-phosphate <=> 4-Phospho-D-erythronate. Reaction R01825. No gene is listed for this step.
(2) 4-Phospho-D-erythronate <=> 2-Oxo-3-hydroxy-4-phosphobutanoate. 4-Phospho-D-erythronate + NAD+ <=> 2-Oxo-3-hydroxy-4-phosphobutanoate + NADH + H+ (R04210, EC 1.1.1.290). Catalysed by erythronate-4-phosphate dehydrogenase: LX00_14145.
(3) 2-Oxo-3-hydroxy-4-phosphobutanoate <=> O-Phospho-4-hydroxy-L-threonine. O-Phospho-4-hydroxy-L-threonine + 2-Oxoglutarate <=> 2-Oxo-3-hydroxy-4-phosphobutanoate + L-Glutamate (R05085, EC 2.6.1.52). Catalysed by phosphoserine aminotransferase: LX00_14040.
(4) O-Phospho-4-hydroxy-L-threonine => 2-Amino-3-oxo-4-phosphonooxybutyrate. O-Phospho-4-hydroxy-L-threonine + NAD+ <=> 2-Amino-3-oxo-4-phosphonooxybutyrate + NADH + H+ (R05681, EC 1.1.1.262). Catalysed by 4-hydroxythreonine-4-phosphate dehydrogenase: LX00_16095.
(5) 2-Amino-3-oxo-4-phosphonooxybutyrate => 3-Amino-2-oxopropyl phosphate. 2-Amino-3-oxo-4-phosphonooxybutyrate <=> 3-Amino-2-oxopropyl phosphate + CO2 (R07406, EC 1.1.1.262). Catalysed by 4-hydroxythreonine-4-phosphate dehydrogenase: LX00_16095.
(6) 3-Amino-2-oxopropyl phosphate => Pyridoxine phosphate. 3-Amino-2-oxopropyl phosphate + 1-Deoxy-D-xylulose 5-phosphate <=> Pyridoxine phosphate + Orthophosphate + 2 H2O (R05838, EC 2.6.99.2). Catalysed by pyridoxine 5-phosphate synthase: LX00_13705.
(7) Pyridoxine phosphate => Pyridoxal phosphate. Pyridoxine phosphate + Oxygen <=> Hydrogen peroxide + Pyridoxal phosphate (R00278, EC 1.4.3.5). Catalysed by pyridoxamine 5'-phosphate oxidase: LX00_17940.

Thiamine biosynthesis, prokaryotes, AIR (+ DXP/glycine) => TMP/TPP (module M00895, partly present)
(1) Sulfur-carrier protein => Adenylyl-[sulfur-carrier protein]. Reaction R07459. No gene is listed for this step.
(2) Adenylyl-[sulfur-carrier protein] => Thiocarboxy-[sulfur-carrier protein]. Reaction R07461. No gene is listed for this step.
(3) New starting compound: Glycine => Iminoglycine. Glycine + Oxygen <=> Iminoglycine + Hydrogen peroxide (R07463, EC 1.4.3.19). Catalysed by glycine oxidase: LX00_04520.
(4) 1-Deoxy-D-xylulose 5-phosphate + Iminoglycine + Thiocarboxy-[sulfur-carrier protein] => 2-[(2R,5Z)-2-Carboxy-4-methylthiazol-5(2H)-ylidene]ethyl phosphate. 1-Deoxy-D-xylulose 5-phosphate + Iminoglycine + Thiocarboxy-[sulfur-carrier protein] <=> 2-[(2R,5Z)-2-Carboxy-4-methylthiazol-5(2H)-ylidene]ethyl phosphate + Sulfur-carrier protein + 2 H2O (R10247, EC 2.8.1.10). Catalysed by thiazole synthase: LX00_09270, LX00_12270.
(5) 2-[(2R,5Z)-2-Carboxy-4-methylthiazol-5(2H)-ylidene]ethyl phosphate => 2-(2-Carboxy-4-methylthiazol-5-yl)ethyl phosphate. Reaction R09977. No gene is listed for this step.
(6) New starting compound: Aminoimidazole ribotide => 4-Amino-2-methyl-5-(phosphooxymethyl)pyrimidine. Aminoimidazole ribotide + S-Adenosyl-L-methionine <=> 4-Amino-2-methyl-5-(phosphooxymethyl)pyrimidine + 5'-Deoxyadenosine + L-Methionine + Formate + CO (R03472, EC 4.1.99.17). Catalysed by phosphomethylpyrimidine synthase: LX00_01350.
(7) 4-Amino-2-methyl-5-(phosphooxymethyl)pyrimidine => 4-Amino-5-hydroxymethyl-2-methylpyrimidine diphosphate. ATP + 4-Amino-2-methyl-5-(phosphooxymethyl)pyrimidine <=> ADP + 4-Amino-5-hydroxymethyl-2-methylpyrimidine diphosphate (R04509, EC 2.7.4.7). Catalysed by hydroxymethylpyrimidine/phosphomethylpyrimidine kinase: LX00_03830.
(8) 4-Amino-5-hydroxymethyl-2-methylpyrimidine diphosphate + 2-(2-Carboxy-4-methylthiazol-5-yl)ethyl phosphate => Thiamin monophosphate. 4-Amino-5-hydroxymethyl-2-methylpyrimidine diphosphate + 2-(2-Carboxy-4-methylthiazol-5-yl)ethyl phosphate <=> Thiamin monophosphate + Diphosphate + CO2 (R10712, EC 2.5.1.3). Catalysed by thiamine-phosphate pyrophosphorylase: LX00_13455.
(9) Thiamin monophosphate => Thiamin diphosphate. ATP + Thiamin monophosphate <=> ADP + Thiamin diphosphate (R00617, EC 2.7.4.16). Catalysed by thiamine-monophosphate kinase: LX00_18320.

Pantothenate biosynthesis, valine/L-aspartate => pantothenate (module M00119, partly present)
(1) L-Valine <=> 3-Methyl-2-oxobutanoic acid. L-Valine + 2-Oxoglutarate <=> 3-Methyl-2-oxobutanoic acid + L-Glutamate (R01214, EC 2.6.1.42). Catalysed by branched-chain amino acid aminotransferase: LX00_15845.
(2) 3-Methyl-2-oxobutanoic acid => 2-Dehydropantoate. 5,10-Methylenetetrahydrofolate + 3-Methyl-2-oxobutanoic acid + H2O <=> Tetrahydrofolate + 2-Dehydropantoate (R01226, EC 2.1.2.11). Catalysed by 3-methyl-2-oxobutanoate hydroxymethyltransferase: panB (LX00_02890).
(3) 2-Dehydropantoate => (R)-Pantoate. Reaction R02472. No gene is listed for this step.
(4) New starting compound: L-Aspartate => beta-Alanine. L-Aspartate <=> beta-Alanine + CO2 (R00489, EC 4.1.1.11). Catalysed by aspartate 1-decarboxylase: LX00_03855.
(5) (R)-Pantoate + beta-Alanine => Pantothenate. ATP + (R)-Pantoate + beta-Alanine <=> AMP + Diphosphate + Pantothenate (R02473, EC 6.3.2.1). Catalysed by pantoate--beta-alanine ligase: LX00_02895.

C1-unit interconversion, prokaryotes (module M00140, partly present)
(1) Tetrahydrofolate => 5,10-Methylenetetrahydrofolate. 5,10-Methylenetetrahydrofolate + Glycine + H2O <=> Tetrahydrofolate + L-Serine (R00945, EC 2.1.2.1). Catalysed by glycine hydroxymethyltransferase: glyA (LX00_12470).
(2) 5,10-Methylenetetrahydrofolate <=> 5,10-Methenyltetrahydrofolate. 5,10-Methylenetetrahydrofolate + NADP+ <=> 5,10-Methenyltetrahydrofolate + NADPH (R01220, EC 1.5.1.5). Catalysed by methylenetetrahydrofolate dehydrogenase (NADP+) / methenyltetrahydrofolate cyclohydrolase: LX00_14365.
(3) 5,10-Methenyltetrahydrofolate <=> 10-Formyltetrahydrofolate. 5,10-Methenyltetrahydrofolate + H2O <=> 10-Formyltetrahydrofolate + H+ (R01655, EC 3.5.4.9). Catalysed by methylenetetrahydrofolate dehydrogenase (NADP+) / methenyltetrahydrofolate cyclohydrolase: LX00_14365.
(4) 10-Formyltetrahydrofolate => Tetrahydrofolate. Reaction R00943. No gene is listed for this step.

Further reactions
* Demethylmenaquinol => Menaquinol. Demethylmenaquinol + S-Adenosyl-L-methionine <=> Menaquinol + S-Adenosyl-L-homocysteine (R09736, EC 2.1.1.163). Catalysed by demethylmenaquinone methyltransferase / 2-methoxy-6-polyprenyl-1,4-benzoquinol methylase: LX00_01850.
* Coproporphyrin III => Fe-coproporphyrin III. Fe-coproporphyrin III + 2 H+ <=> Coproporphyrin III + Fe2+ (R11329, EC 4.99.1.9). Catalysed by protoporphyrin/coproporphyrin ferrochelatase: LX00_01990.
* L-Formylkynurenine => L-Kynurenine. L-Formylkynurenine + H2O <=> Formate + L-Kynurenine (R01959, EC 3.5.1.9). Catalysed by arylformamidase: LX00_10755.
* 3-Hydroxy-L-kynurenine => 3-Hydroxyanthranilate. 3-Hydroxy-L-kynurenine + H2O <=> 3-Hydroxyanthranilate + L-Alanine (R02668, EC 3.7.1.3). Catalysed by kynureninase: LX00_10765.
* D-Glucose 1-phosphate => UDP-glucose. UTP + D-Glucose 1-phosphate <=> Diphosphate + UDP-glucose (R00289, EC 2.7.7.9). Catalysed by UTP--glucose-1-phosphate uridylyltransferase: LX00_00520.
* UDP-glucose => UDP-glucuronate. UDP-glucose + H2O + 2 NAD+ <=> UDP-glucuronate + 2 NADH + 2 H+ (R00286, EC 1.1.1.22). Catalysed by UDPglucose 6-dehydrogenase: LX00_00525.
* GTP => (8S)-3',8-Cyclo-7,8-dihydroguanosine 5'-triphosphate. GTP + S-Adenosyl-L-methionine + Reduced acceptor <=> (8S)-3',8-Cyclo-7,8-dihydroguanosine 5'-triphosphate + 5'-Deoxyadenosine + L-Methionine + Acceptor (R09394, EC 4.1.99.22). Catalysed by GTP 3',8-cyclase: LX00_11000.
* Precursor Z => Molybdopterin. Precursor Z + 2 Thiocarboxy-[sulfur-carrier protein] <=> Molybdopterin + 2 Sulfur-carrier protein (R09395, EC 2.8.1.12). Catalysed by molybdopterin synthase catalytic subunit: LX00_10990.
* Adenylated molybdopterin => Molybdoenzyme molybdenum cofactor. Adenylated molybdopterin + Molybdate <=> Molybdoenzyme molybdenum cofactor + AMP + H2O (R09735, EC 2.10.1.1). Catalysed by molybdopterin molybdotransferase: LX00_10980.
* 8-Amino-7-(carboxyamino)nonanoate => Dethiobiotin. 8-Amino-7-(carboxyamino)nonanoate + ATP <=> Dethiobiotin + ADP + Orthophosphate (R12934, EC 6.3.3.3). Catalysed by dethiobiotin synthetase: LX00_03770.
* Chorismate => 4-Amino-4-deoxychorismate. Chorismate + L-Glutamine <=> 4-Amino-4-deoxychorismate + L-Glutamate (R01716, EC 2.6.1.85). Catalysed by para-aminobenzoate synthetase component I: LX00_03140.
* 4-Amino-4-deoxychorismate => 4-Aminobenzoate. 4-Amino-4-deoxychorismate <=> 4-Aminobenzoate + Pyruvate (R05553, EC 4.1.3.38). Catalysed by 4-amino-4-deoxychorismate lyase: LX00_13775.
* Phylloquinone => Phylloquinol. Phylloquinone + NADH + H+ <=> Phylloquinol + NAD+ (R03816, EC 1.6.5.2). Catalysed by NAD(P)H dehydrogenase (quinone): LX00_15160; NAD(P)H dehydrogenase (quinone): LX00_03930, LX00_14610, LX00_16280.
* Heme => Heme O. Heme + H2O + trans,trans-Farnesyl diphosphate <=> Heme O + Diphosphate (R07411, EC 2.5.1.141). Catalysed by heme o synthase: LX00_11725.
* GTP => 7,8-Dihydroneopterin 3'-triphosphate. GTP + H2O <=> 7,8-Dihydroneopterin 3'-triphosphate + Formate (R00424, EC 3.5.4.16). Catalysed by GTP cyclohydrolase IA: LX00_13035.
* 7,8-Dihydroneopterin 3'-triphosphate => 6-Pyruvoyltetrahydropterin. 7,8-Dihydroneopterin 3'-triphosphate <=> 6-Pyruvoyltetrahydropterin + Triphosphate (R04286, EC 4.2.3.12). Catalysed by 6-pyruvoyltetrahydropterin/6-carboxytetrahydropterin synthase: LX00_08010.
* 4-Methyl-5-(2-phosphooxyethyl)thiazole + 4-Amino-5-hydroxymethyl-2-methylpyrimidine diphosphate => Thiamin monophosphate. 4-Amino-5-hydroxymethyl-2-methylpyrimidine diphosphate + 4-Methyl-5-(2-phosphooxyethyl)thiazole <=> Diphosphate + Thiamin monophosphate (R03223, EC 2.5.1.3). Catalysed by thiamine-phosphate pyrophosphorylase: LX00_13455.
* Menaquinone => Menaquinol. Menaquinone + H+ + NADH <=> Menaquinol + NAD+ (R02964, EC 1.6.5.2). Catalysed by NAD(P)H dehydrogenase (quinone): LX00_15160; NAD(P)H dehydrogenase (quinone): LX00_03930, LX00_14610, LX00_16280.
* NAD+ => NADP+. ATP + NAD+ <=> ADP + NADP+ (R00104, EC 2.7.1.23). Catalysed by NAD+ kinase: ppnK (LX00_12340).
* Dihydrofolate <=> Folate. Dihydrofolate + NAD+ <=> Folate + NADH + H+ (R02235, EC 1.5.1.3). Catalysed by dihydrofolate reductase: LX00_02375.
* Folate => Tetrahydrofolate. Tetrahydrofolate + 2 NAD+ <=> Folate + 2 NADH + 2 H+ (R00937, EC 1.5.1.3). Catalysed by dihydrofolate reductase: LX00_02375.
* Tetrahydrofolate <=> THF-L-glutamate. ATP + Tetrahydrofolate + L-Glutamate <=> ADP + Orthophosphate + THF-L-glutamate (R00942, EC 6.3.2.17). Catalysed by dihydrofolate synthase / folylpolyglutamate synthase: LX00_15650.
* Folate => Tetrahydrofolate. Tetrahydrofolate + 2 NADP+ <=> Folate + 2 NADPH + 2 H+ (R00940, EC 1.5.1.3). Catalysed by dihydrofolate reductase: LX00_02375.
* Dihydrofolate <=> Folate. Dihydrofolate + NADP+ <=> Folate + NADPH + H+ (R02236, EC 1.5.1.3). Catalysed by dihydrofolate reductase: LX00_02375.
* Thiamine => 5-(2-Hydroxyethyl)-4-methylthiazole + 4-Amino-5-hydroxymethyl-2-methylpyrimidine. Thiamine + H2O <=> 4-Amino-5-hydroxymethyl-2-methylpyrimidine + 5-(2-Hydroxyethyl)-4-methylthiazole + H+ (R02133, EC 3.5.99.2). Catalysed by thiaminase (transcriptional activator TenA): LX00_17795.
* 4-Amino-5-hydroxymethyl-2-methylpyrimidine => 4-Amino-2-methyl-5-(phosphooxymethyl)pyrimidine. ATP + 4-Amino-5-hydroxymethyl-2-methylpyrimidine <=> ADP + 4-Amino-2-methyl-5-(phosphooxymethyl)pyrimidine (R03471, EC 2.7.1.49). Catalysed by hydroxymethylpyrimidine/phosphomethylpyrimidine kinase: LX00_03830.
* 5-(2-Hydroxyethyl)-4-methylthiazole => 4-Methyl-5-(2-phosphooxyethyl)thiazole. ATP + 5-(2-Hydroxyethyl)-4-methylthiazole <=> ADP + 4-Methyl-5-(2-phosphooxyethyl)thiazole (R04448, EC 2.7.1.50). Catalysed by hydroxyethylthiazole kinase: LX00_11355.
* Enzyme N6-(dihydrolipoyl)lysine <=> Enzyme N6-(lipoyl)lysine. Enzyme N6-(dihydrolipoyl)lysine + NAD+ <=> Enzyme N6-(lipoyl)lysine + NADH + H+ (R07618, EC 1.8.1.4). Catalysed by dihydrolipoyl dehydrogenase: LX00_08645, LX00_14515, LX00_16000.
* L-Methionine => S-Adenosyl-L-methionine. Orthophosphate + Diphosphate + S-Adenosyl-L-methionine <=> ATP + L-Methionine + H2O (R00177, EC 2.5.1.6). Catalysed by S-adenosylmethionine synthetase: LX00_07765.
* Nicotinamide => Nicotinate. Nicotinamide + H2O <=> Nicotinate + Ammonia (R01268, EC 3.5.1.19). Catalysed by nicotinamidase/pyrazinamidase: LX00_18450.
* Nicotinate => Nicotinate D-ribonucleotide. Nicotinate D-ribonucleotide + Diphosphate + ADP + Orthophosphate <=> Nicotinate + 5-Phospho-alpha-D-ribose 1-diphosphate + ATP + H2O + H+ (R01724, EC 6.3.4.21). Catalysed by nicotinate phosphoribosyltransferase: LX00_18275.
* Cob(I)alamin => Cobamide coenzyme. ATP + Cob(I)alamin <=> Triphosphate + Cobamide coenzyme (R01492, EC 2.5.1.17). Catalysed by cob(I)alamin adenosyltransferase: LX00_15700.
* 3-(4-Hydroxyphenyl)pyruvate => Homogentisate. 3-(4-Hydroxyphenyl)pyruvate + Oxygen <=> Homogentisate + CO2 (R02521, EC 1.13.11.27). Catalysed by 4-hydroxyphenylpyruvate dioxygenase: LX00_18430.
* L-Cysteine => [Enzyme]-S-sulfanylcysteine. [Enzyme]-cysteine + L-Cysteine <=> [Enzyme]-S-sulfanylcysteine + L-Alanine (R07460, EC 2.8.1.7). Catalysed by cysteine desulfurase: LX00_08240.
* 7,8-Dihydrobiopterin => Tetrahydrobiopterin. Tetrahydrobiopterin + NADP+ <=> 7,8-Dihydrobiopterin + NADPH + H+ (R11765, EC 1.5.1.3). Catalysed by dihydrofolate reductase: LX00_02375.
* THF-polyglutamate <=> THF-polyglutamate. ATP + THF-polyglutamate(n) + L-Glutamate <=> ADP + Orthophosphate + THF-polyglutamate(n+1) (R04241, EC 6.3.2.17). Catalysed by dihydrofolate synthase / folylpolyglutamate synthase: LX00_15650.

Modules complete in this genome
* Tetrahydrofolate biosynthesis, GTP => THF (M00126)
* Adenine ribonucleotide biosynthesis, IMP => ADP,ATP (M00049)
* Pyrimidine ribonucleotide biosynthesis, UMP => UDP/UTP,CDP/CTP (M00052)
* Glutathione biosynthesis, glutamate => glutathione (M00118)
* Coenzyme A biosynthesis, pantothenate => CoA (M00120)
* Heme biosynthesis, plants and bacteria, glutamate => heme (M00121)
* Biotin biosynthesis, pimeloyl-ACP/CoA => biotin (M00123)
* Pimeloyl-ACP biosynthesis, BioC-BioH pathway, malonyl-ACP => pimeloyl-ACP (M00572)
* Siroheme biosynthesis, glutamyl-tRNA => siroheme (M00846)
* Lipoic acid biosynthesis, plants and bacteria, octanoyl-ACP => dihydrolipoyl-E2/H (M00881)
